Path2Models BMID000000142845: Glycerophospholipid metabolism
Organism: Marinobacter adhaerens (strain HP15)
21 reactions and 22 genes.
The model assigns no subsystems; reactions are grouped by the KEGG pathway of their KEGG reaction, so a group may be only a fragment of its pathway. Arrows are two-way because the pipeline did not curate directions.

reaction | equation | compartment | EC | gene rule | PMID
CDP-diacylglycerol:L-serine 3-phosphatidyltransferase | H(+) + CMP + 3-sn-phosphatidyl-L-serine ⇌ a CDP-diacylglycerol + L-serine | intracellular | 2.7.8.8 | HP15_534 | -
CTP:phosphatidate cytidyltransferase | H(+) + diphosphate(3-) + a CDP-diacylglycerol ⇌ H(+) + a 1,2-diacylglycerol-3-phosphate + CTP(3-) | intracellular | 2.7.7.41 | HP15_1171 | -
acyl-CoA:1-acyl-sn-glycerol-3-phosphate 2-O-acyltransferase | a 1,2-diacylglycerol-3-phosphate + CoA ⇌ 1-acyl-sn-glycerol 3-phosphate + acyl-CoA | intracellular | 2.3.1.51 | HP15_3124 or HP15_3372 or HP15_3444 or HP15_744 | -
acyl-CoA:sn-glycerol-3-phosphate 1-O-acyltransferase | CoA + 1-acyl-sn-glycerol 3-phosphate ⇌ acyl-CoA + sn-glycerol 3-phosphate(2-) | intracellular | 2.3.1.15 | HP15_2215 or HP15_319 or HP15_802 | -
sn-Glycero-3-phosphoethanolamine glycerophosphohydrolase | H2O + sn-glycero-3-phosphoethanolamine zwitterion ⇌ H(+) + ethanolamine + sn-glycerol 3-phosphate(2-) | intracellular | 3.1.4.2, 3.1.4.46 | HP15_2244 or HP15_3455 | -
ethanolamine ammonia-lyase (acetaldehyde-forming) | NH4(+) + acetaldehyde ⇌ ethanolamine | intracellular | 4.3.1.7 | HP15_4083 or HP15_4084 | -
L-1-phosphatidylethanolamine:L-serine phosphatidyltransferase | ethanolamine + 3-sn-phosphatidyl-L-serine ⇌ sn-glycero-3-phosphoethanolamine zwitterion + L-serine | intracellular | 2.7.8.29 | HP15_2511 | -
Phosphatidylethanolamine 2-acylhydrolase | H2O + sn-glycero-3-phosphoethanolamine zwitterion ⇌ H(+) + fatty acid anion + 1-acyl-sn-glycero-3-phosphoethanolamine | intracellular | 3.1.1.4 | HP15_210 | -
Phosphatidylcholine 1-acylhydrolase | H(+) + 2-acylglycerophosphocholine + fatty acid anion ⇌ H(+) + a 1,2-diacyl-sn-glycero-3-phosphocholine + H2O | intracellular | 3.1.1.32 | HP15_210 | -
Phosphatidylcholine 2-acylhydrolase | H(+) + fatty acid anion + 1-acylglycerophosphocholine ⇌ H(+) + a 1,2-diacyl-sn-glycero-3-phosphocholine + H2O | intracellular | 3.1.1.4 | HP15_210 | -
Phosphatidylserine 1-acylhydrolase | H2O + 3-sn-phosphatidyl-L-serine ⇌ 2-acyl-sn-glycero-3-phosphoserine + fatty acid anion | intracellular | 3.1.1.32 | HP15_210 | -
Phosphatidylethanolamine 1-acylhydrolase | H2O + sn-glycero-3-phosphoethanolamine zwitterion ⇌ H(+) + fatty acid anion + 2-acyl-sn-glycero-3-phosphoethanolamine | intracellular | 3.1.1.32 | HP15_210 | -
Phsophatidyl-L-serine carboxy-lyase | H(+) + 3-sn-phosphatidyl-L-serine ⇌ CO(2) + sn-glycero-3-phosphoethanolamine zwitterion | intracellular | 4.1.1.65 | HP15_2511 | -
sn-Glycerol-3-phosphate:NAD+ 2-oxidoreductase | H(+) + NADH(2-) + glycerone phosphate ⇌ sn-glycerol 3-phosphate(2-) + NAD(+) | intracellular | 1.1.1.261, 1.1.1.8, 1.1.1.94 | HP15_1762 | -
sn-Glycerol-3-phosphate:NADP+ 2-oxidoreductase | H(+) + NADPH + glycerone phosphate ⇌ NADP(+) + sn-glycerol 3-phosphate(2-) | intracellular | 1.1.1.261, 1.1.1.94 | HP15_1762 | -
sn-Glycerol-3-phosphate:(acceptor) 2-oxidoreductase | H(+) + sn-glycerol 3-phosphate(2-) + FAD ⇌ H(+) + FADH2 + glycerone phosphate | intracellular | 1.1.5.3, 1.1.99.5 | HP15_1598 or HP15_2168 | -
Phosphatidylglycerophosphate phosphohydrolase | H2O + 3-(3-sn-phosphatidyl)-sn-glycerol 1-phosphate ⇌ sn-glycerol 3-phosphate(2-) + phosphate | intracellular | 3.1.3.27 | HP15_497 | -
sn-Glycero-3-phosphocholine glycerophosphohydrolase | H2O + L-alpha-glycerophosphocholine ⇌ H(+) + sn-glycerol 3-phosphate(2-) + choline | intracellular | 3.1.4.2, 3.1.4.46 | HP15_2244 or HP15_3455 | -
CDP-diacylglycerol:sn-glycerol-3-phosphate 3-phosphatidyltransferase | H(+) + CMP + 3-(3-sn-phosphatidyl)-sn-glycerol 1-phosphate ⇌ a CDP-diacylglycerol + sn-glycerol 3-phosphate(2-) | intracellular | 2.7.8.5 | HP15_1301 or HP15_1569 | -
CDP-diacylglycerol:phosphatidylglycerol 3-phosphatidyltransferase | H(+) + CMP + a cardiolipin ⇌ a CDP-diacylglycerol + sn-glycerol 3-phosphate(2-) | intracellular | 2.7.8.-, 2.7.8.5 | HP15_258 | -
R07390 | alditol + a cardiolipin ⇌ 2 sn-glycerol 3-phosphate(2-) | intracellular | 2.7.8.- | HP15_258 | -